Nitrogen metabolism in Salmonella enterica subsp enterica serovar Enteritidis str CDC 2010K 1441
Subsystem of AGORA2 Salmonella enterica subsp enterica serovar Enteritidis str CDC 2010K 1441, a genome-scale metabolic model of Salmonella enterica subsp enterica serovar Enteritidis str CDC 2010K 1441, version 2.01. It holds 3 reactions and 2 genes.

1. nitric oxide dioxygenase, EC 1.14.12.17
   Nicotinamide adenine dinucleotide - reduced + 2 Nitric oxide + 2 O2 => proton + Nicotinamide adenine dinucleotide + 2 Nitrate  (cytosol)
   Genes: 882878.3.120_88.peg
   MetaNetX MNXR3849

2. nitric oxide dioxygenase, EC 1.14.12.17
   Nicotinamide adenine dinucleotide phosphate - reduced + 2 Nitric oxide + 2 O2 => proton + Nicotinamide adenine dinucleotide phosphate + 2 Nitrate  (cytosol)
   Genes: 882878.3.120_88.peg
   MetaNetX MNXR3850

3. Ureidoglycolate hydrolase, EC 3.5.3.19
   Water + 2 proton + (-)-Ureidoglycolate => Carbon dioxide + glyoxylate + 2 Ammonium  (cytosol)
   Genes: SEEE1441_RS32775
   MetaNetX MNXR84388